Cardiolipin Biosynthesis CL(18:1(9Z)/20:5(5Z,8Z,11Z,14Z,17Z)/20:5(5Z,8Z,11Z,14Z,17Z)/22:5(7Z,10Z,13Z,16Z,19Z)) (SMP0293306, PW298931)

Organism: Mus musculus
Category: Metabolite Pathway / Metabolic
Propagated by homology from PW217560

Reactions among these elements:
1. Dihydroxyacetone phosphate + NADH => Glycerol 3-phosphate + NAD; catalyst: Glycerol-3-phosphate dehydrogenase [NAD(+)], cytoplasmic (Gpd1)
2. CDP-DG(18:1(9Z)/20:5(5Z,8Z,11Z,14Z,17Z)) + Glycerol 3-phosphate => PGP(18:1(9Z)/20:5(5Z,8Z,11Z,14Z,17Z)) + Cytidine monophosphate; catalyst: CDP-diacylglycerol--glycerol-3-phosphate 3-phosphatidyltransferase, mitochondrial
3. Oleoyl-CoA + Glycerol 3-phosphate => Coenzyme A + LysoPA(18:1(9Z)/0:0); catalyst: Glycerol-3-phosphate acyltransferase (Gpam), glycerol-3-phosphate acyltransferase
4. LysoPA(18:1(9Z)/0:0) + Eicosapentaenoyl-CoA => Coenzyme A + PA(18:1(9Z)/20:5(5Z,8Z,11Z,14Z,17Z)); catalyst: 1-Acyl-sn-glycerol-3-phosphate acyltransferase epsilon

Proteins:
Glycerol-3-phosphate dehydrogenase [NAD(+)], cytoplasmic (Gpd1, P13707); Glycerol-3-phosphate dehydrogenase [NAD(+)], cytoplasmic (Gpd1, Q5DTS5); 1-Acyl-sn-glycerol-3-phosphate acyltransferase epsilon (Agpat5, Q9D1E8); 1-acyl-sn-glycerol-3-phosphate acyltransferase epsilon (Agpat5, Q8CGN6); Phosphatidate cytidylyltransferase 2 (Cds2, Q99L43); Phosphatidate cytidylyltransferase 2 (Cds2, Q6NSU1); CDP-diacylglycerol--glycerol-3-phosphate 3-phosphatidyltransferase, mitochondrial (Pgs1, Q8BHF7); CDP-diacylglycerol--glycerol-3-phosphate 3-phosphatidyltransferase, mitochondrial (Pgs1, Q8R4R7); Phosphatidylglycerophosphatase and protein-tyrosine phosphatase 1 (Ptpmt1, Q66GT5); Phosphatidylglycerophosphatase and protein-tyrosine phosphatase 1 (Ptpmt1, Q9D622); Glycerol-3-phosphate acyltransferase; Cardiolipin synthase

Genes in the diagram:
Gpam, Crls1

Metabolites:
CDP-DG(18:1(9Z)/20:5(5Z,8Z,11Z,14Z,17Z)); Coenzyme A; Cytidine monophosphate; Cytidine triphosphate; Dihydroxyacetone phosphate; Eicosapentaenoyl-CoA; Glycerol 3-phosphate; Hydrogen Ion; LysoPA(18:1(9Z)/0:0); NAD; NADH; Oleoyl-CoA; PA(18:1(9Z)/20:5(5Z,8Z,11Z,14Z,17Z)); PG(16:0/16:0); PGP(18:1(9Z)/20:5(5Z,8Z,11Z,14Z,17Z)); Phosphate; Pyrophosphate; Water

Description:
Cardiolipin (CL) is an important component of the inner mitochondrial membrane where it constitutes about 20% of the total lipid composition. It is essential for the optimal function of numerous enzymes that are involved in mitochondrial energy metabolism (Wikipedia). Cardiolipin biosynthesis occurs mainly in the mitochondria, but there also exists an alternative synthesis route for CDP-diacylglycerol that takes place in the endoplasmic reticulum. This second route may supplement this pathway. All membrane-localized enzymes are coloured dark green in the image. First, dihydroxyacetone phosphate (or glycerone phosphate) from glycolysis is used by the cytosolic enzyme glycerol-3-phosphate dehydrogenase [NAD(+)] to synthesize sn-glycerol 3-phosphate. Second, the mitochondrial outer membrane enzyme glycerol-3-phosphate acyltransferase esterifies an acyl-group to the sn-1 position of sn-glycerol 3-phosphate to form 1-acyl-sn-glycerol 3-phosphate (lysophosphatidic acid or LPA). Third, the enzyme 1-acyl-sn-glycerol-3-phosphate acyltransferase converts LPA into phosphatidic acid (PA or 1,2-diacyl-sn-glycerol 3-phosphate) by esterifying an acyl-group to the sn-2 position of the glycerol backbone. PA is then transferred to the inner mitochondrial membrane to continue cardiolipin synthesis. Fourth, magnesium-dependent phosphatidate cytidylyltransferase catalyzes the conversion of PA into CDP-diacylglycerol. Fifth, CDP-diacylglycerol--glycerol-3-phosphate 3-phosphatidyltransferase synthesizes phosphatidylglycerophosphate (PGP). Sixth, phosphatidylglycerophosphatase and protein-tyrosine phosphatase dephosphorylates PGP to form phosphatidylglycerol (PG). Last, cardiolipin synthase catalyzes the synthesis of cardiolipin by transferring a phosphatidyl group from a second CDP-diacylglycerol to PG. It requires a divalent metal cation cofactor.

References:
PMID 3027100, PMID 3755721, PMID 3015943, PMID 1721057, PMID 16682971, PMID 16141072